Drug metabolism - other enzymes in Agathobacter rectalis M104/1
Subsystem of 657317.3 (emmamglass/PATHGENN), a genome-scale metabolic model of Agathobacter rectalis M104/1. It holds 8 reactions and 8 genes.
The model file names no subsystems; reactions are grouped by the subsystem or pathway that their identifiers have in BiGG, VMH, KEGG or MetaCyc, so a group may be only a fragment of its pathway.
The model names genes by KEGG entries, such as ere:EUBREC_0534. These are probably homologs, not this organism's own genes.

1. 6-Methylthiopurine 5'-Monophosphate Ribonucleotide:Diphosphate Phospho-D-Ribosyltransferase (rxn11766_c), EC 2.4.2.8
   6-Methylmercaptopurine + PRPP <=> 6-Methylthioinosine-5'-monophosphate + PPi + H+  (cytosol)
   Genes: ere:EUBREC_0534

2. 6-Thioinosine 5'-Monophosphate:Diphosphate Phospho-D-Ribosyltransferase (rxn11765_c), EC 2.4.2.8
   Mercaptopurine + PRPP <=> 6-Thioinosine 5'-monophosphate + PPi + H+  (cytosol)
   Genes: ere:EUBREC_0534

3. 6-thioinosine 5'-monophosphate:NAD+ oxidoreductase (rxn11768_c), EC 1.1.1.205
   6-Thioinosine 5'-monophosphate + H2O + NAD <=> 6-Thioxanthine 5'-monophosphate + NADH + H+  (cytosol)
   Genes: ere:EUBREC_2545

4. 6-Thioxanthine 5'-Monophosphate:L-Glutamine Amido-Ligase (Amp-Forming) (rxn11772_c), EC 6.3.5.2
   H2O + ATP + L-Glutamine + 6-Thioxanthine 5'-monophosphate <=> 6-Thioguanosine monophosphate + PPi + AMP + L-Glutamate + 3 H+  (cytosol)
   Genes: era:ERE_23700 or chv:CHELV3228_0390

5. 6-Thioguanosine Monophosphate:Diphosphate Phospho-D-Ribosyltransferase (rxn11773_c), EC 2.4.2.8
   Thioguanine + PRPP <=> 6-Thioguanosine monophosphate + PPi + H+  (cytosol)
   Genes: ere:EUBREC_0534

6. 5-fluorouridine:phosphate alpha-D-ribosyltransferase (rxn11757_c), EC 2.4.2.3
   5-FU + Ribose 1-phosphate => 5-Fluorouridine + Phosphate  (cytosol)
   Genes: era:ERE_04860

7. ATP:5-fluorouridine 5'-phosphotransferase (rxn11760_c), EC 2.7.1.48
   ATP + 5-Fluorouridine <=> 5-Fluorouridine monophosphate + ADP + H+  (cytosol)
   Genes: dfs:HGD76_05400 or era:ERE_06350

8. 5'-deoxy-5-fluorocytidine aminohydrolase (rxn11749_c), EC 3.5.4.5
   5'-Deoxy-5-fluorocytidine + H2O + H+ <=> Doxifluridine + NH3  (cytosol)
   Genes: era:ERE_04880

Genes: ere:EUBREC_2545, ere:EUBREC_0534, era:ERE_04860, era:ERE_04880, dfs:HGD76_05400, era:ERE_06350, era:ERE_23700, chv:CHELV3228_0390